SRR9220660.asm1 (Gibbons-Lab/2021_microbiome_course_data): Glycine, serine and threonine metabolism
Organism: an organism or community that the file does not name
8 reactions and 14 genes.
The model file names no subsystems; reactions are grouped by the subsystem or pathway that their identifiers have in BiGG, VMH, KEGG or MetaCyc, so a group may be only a fragment of its pathway.

1. CHOLD3
   Choline + NADP+ -> Betaine aldehyde + H+ + NADPH  (cytosol)
   Genes: k141_831_45 or k141_85_20

2. BEF
   Betaine aldehyde + FAD + H2O -> FADH2 + Glycine betaine + H+  (cytosol)
   Genes: k141_391_198

3. Betaine-aldehyde dehydrogenase (BETALDHx), EC 1.2.1.8
   Betaine aldehyde + H2O + NAD+ -> Glycine betaine + 2 H+ + NADH  (cytosol)
   Genes: k141_391_197 or k141_473_22

4. DABAAT, EC 2.6.1.76
   L-2,4-Diaminobutanoate + 2-Oxoglutarate + H+ -> L-Aspartate 4-semialdehyde + L-Glutamate  (cytosol)
   Genes: k141_670_63

5. Glycine-cleavage complex (GCCa), EC 1.4.4.2
   Glycine + H+ + Lipoylprotein S2X -> S Aminomethyldihydrolipoylprotein CH6NS2X + CO2  (cytosol)
   Genes: k141_463_83 or (k141_463_81 and k141_463_83) or (k141_463_82 and k141_463_83) or (k141_463_82 and k141_463_83 and k141_761_263)

6. 2-Oxobutanoate dehydrogenase, cytosolic (OBDHc)
   2-Oxobutanoate + CoA + NAD+ -> CO2 + NADH + Propanoyl-CoA  (cytosol)
   Genes: (k141_391_204 and k141_761_262) or (k141_761_262 and k141_761_263)

7. Serine racemase (SERR), EC 5.1.1.10, 5.1.1.18
   L-Serine <-> D-Serine  (cytosol)
   Genes: k141_949_107

8. L-serine ammonia-lyase (SER_AL), EC 4.3.1.15, 4.3.1.17, 4.3.1.19
   L-Serine -> H+ + Ammonia + Pyruvate  (cytosol)
   Genes: k141_839_73